# Cardiolipin Biosynthesis CL(16:1(9Z)/20:0/22:0/22:1(13Z)) (SMP0099006, PW100029)

Organism: Drosophila melanogaster
Category: Metabolite Pathway / Metabolic

## Description
Cardiolipin (CL) is an important component of the inner mitochondrial membrane where it constitutes about 20% of the total lipid composition. It is essential for the optimal function of numerous enzymes that are involved in mitochondrial energy metabolism (Wikipedia). Cardiolipin biosynthesis occurs mainly in the mitochondria, but there also exists an alternative synthesis route for CDP-diacylglycerol that takes place in the endoplasmic reticulum. This second route may supplement this pathway. All membrane-localized enzymes are coloured dark green in the image. First, dihydroxyacetone phosphate (or glycerone phosphate) from glycolysis is used by the cytosolic enzyme glycerol-3-phosphate dehydrogenase [NAD(+)] to synthesize sn-glycerol 3-phosphate. Second, the mitochondrial outer membrane enzyme glycerol-3-phosphate acyltransferase esterifies an acyl-group to the sn-1 position of sn-glycerol 3-phosphate to form 1-acyl-sn-glycerol 3-phosphate (lysophosphatidic acid or LPA). Third, the enzyme 1-acyl-sn-glycerol-3-phosphate acyltransferase converts LPA into phosphatidic acid (PA or 1,2-diacyl-sn-glycerol 3-phosphate) by esterifying an acyl-group to the sn-2 position of the glycerol backbone. PA is then transferred to the inner mitochondrial membrane to continue cardiolipin synthesis. Fourth, magnesium-dependent phosphatidate cytidylyltransferase catalyzes the conversion of PA into CDP-diacylglycerol. Fifth, CDP-diacylglycerol--glycerol-3-phosphate 3-phosphatidyltransferase synthesizes phosphatidylglycerophosphate (PGP). Sixth, phosphatidylglycerophosphatase and protein-tyrosine phosphatase dephosphorylates PGP to form phosphatidylglycerol (PG). Last, cardiolipin synthase catalyzes the synthesis of cardiolipin by transferring a phosphatidyl group from a second CDP-diacylglycerol to PG. It requires a divalent metal cation cofactor.

## Reactions and transport
1. NADH + Dihydroxyacetone phosphate + Hydrogen Ion => NAD + Glycerol 3-phosphate; catalysed by Glycerol-3-phosphate dehydrogenase [NAD(+)], cytoplasmic (Gpdh)
2. Palmitoleyl-CoA + Glycerol 3-phosphate => Coenzyme A + LPA(16:1(9Z)/0:0); catalysed by BcDNA.GH07066 (mino)
3. Eicosanoyl-CoA + LPA(16:1(9Z)/0:0) => Coenzyme A + PA(16:1(9Z)/20:0); catalysed by 1-acyl-sn-glycerol-3-phosphate acyltransferase (Agpat1)
4. Transport: PA(16:1(9Z)/20:0) [Mitochondrial Outer Membrane] => PA(16:1(9Z)/20:0) [Mitochondrial Inner Membrane]
5. Cytidine triphosphate + PA(16:1(9Z)/20:0) => CDP-DG(16:1(9Z)/20:0) + Pyrophosphate; catalysed by Phosphatidate cytidylyltransferase (CdsA-RA); EC 2.7.7.41
6. CDP-DG(16:1(9Z)/20:0) + Glycerol 3-phosphate => Cytidine monophosphate + PGP(16:1(9Z)/20:0); catalysed by CDP-diacylglycerol--glycerol-3-phosphate 3-phosphatidyltransferase (PL D); EC 2.7.8.5
7. Water + PGP(16:1(9Z)/20:0) => Phosphate + PG(16:1(9Z)/20:0); catalysed by Phosphatidylglycerophosphatase and protein-tyrosine phosphatase 1 (PTPMT1)
8. CDP-DG(22:0/22:1(13Z)) + PG(16:1(9Z)/20:0) => Cytidine monophosphate + CL(16:1(9Z)/20:0/22:0/22:1(13Z)); catalysed by Probable cardiolipin synthase (CMP-forming) (CLS)

## Linked pathways
Glycolysis via Dihydroxyacetone phosphate

## Proteins
Phosphatidate cytidylyltransferase (CdsA-RA, B6IDT4); BcDNA.GH07066 (mino, Q9Y137); 1-acyl-sn-glycerol-3-phosphate acyltransferase (Agpat1, Q9VYJ4); Glycerol-3-phosphate dehydrogenase [NAD(+)], cytoplasmic (Gpdh, Q9VML0); CDP-diacylglycerol--glycerol-3-phosphate 3-phosphatidyltransferase (PL D, Q9VE36); Phosphatidylglycerophosphatase and protein-tyrosine phosphatase 1 (PTPMT1, Q9VCI6); Probable cardiolipin synthase (CMP-forming) (CLS, Q9VBN4)

## Metabolites
CDP-DG(16:1(9Z)/20:0); CDP-DG(22:0/22:1(13Z)); CL(16:1(9Z)/20:0/22:0/22:1(13Z)); Coenzyme A; Cytidine monophosphate; Cytidine triphosphate; Dihydroxyacetone phosphate; Eicosanoyl-CoA; Glycerol 3-phosphate; Hydrogen Ion; LPA(16:1(9Z)/0:0); NAD; NADH; PA(16:1(9Z)/20:0); PG(16:1(9Z)/20:0); PGP(16:1(9Z)/20:0); Palmitoleyl-CoA; Phosphate; Pyrophosphate; Water

## References
PMID 21676256, PMID 22409430, PMID 21985965, PMID 10731132, PMID 12537568, PMID 12537572